AGORA2 Escherichia coli p0305293 9: Bile acid metabolism
Organism: Escherichia coli p0305293 9
3 reactions.

- Cholate + Nicotinamide adenine dinucleotide <=> 3alpha,12alpha-Dihydroxy-7-oxo-5beta-cholanate + proton + Nicotinamide adenine dinucleotide - reduced in the cytosol. 7-alpha-hydroxysteroid dehydrogenase, no gene assigned.
- Cholate [periplasm] + Nicotinamide adenine dinucleotide [cytosol] <=> 3alpha,12alpha-Dihydroxy-7-oxo-5beta-cholanate [periplasm] + proton [cytosol] + Nicotinamide adenine dinucleotide - reduced [cytosol]. 7-alpha hydroxysteroid dehydrogenase, NAD+ dependent, cholate specific, periplasmatic, no gene assigned.
- chenodeoxycholate [periplasm] + Nicotinamide adenine dinucleotide [cytosol] <=> 7-Dehydrochenodeoxycholate [periplasm] + proton [cytosol] + Nicotinamide adenine dinucleotide - reduced [cytosol]. 7-alpha hydroxysteroid dehydrogenase, NAD+ dependent, chenodeoxycholate specific, periplasmatic, no gene assigned.